Sulfur cycle - Candidatus Nitrospira allomarina
KEGG pathway nall01320
Organism: Candidatus Nitrospira allomarina (Prokaryotes > Bacteria > Nitrospirota > Nitrospira)
The steps and any description are KEGG's general ones. This genome's genes are matched to them by orthology.
Class: Pathway map

## Assimilatory sulfate reduction, sulfate => H2S (module M00176, complete in this genome)
1. Sulfate => Adenylyl sulfate. ATP + Sulfate <=> Diphosphate + Adenylyl sulfate (R00529, EC 2.7.7.4). Catalysed by bifunctional enzyme CysN/CysC: PP769_02785; sulfate adenylyltransferase subunit 2: PP769_02780.
2. Adenylyl sulfate => 3'-Phosphoadenylyl sulfate. ATP + Adenylyl sulfate <=> ADP + 3'-Phosphoadenylyl sulfate (R00509, EC 2.7.1.25). Catalysed by bifunctional enzyme CysN/CysC: PP769_02785.
3. 3'-Phosphoadenylyl sulfate => Sulfite. Thioredoxin + 3'-Phosphoadenylyl sulfate <=> Thioredoxin disulfide + Sulfite + Adenosine 3',5'-bisphosphate (R02021, EC 1.8.4.8). Catalysed by phosphoadenosine phosphosulfate reductase: PP769_02765.
4. Sulfite => Hydrogen sulfide. Hydrogen sulfide + 6 Oxidized ferredoxin + 3 H2O <=> Sulfite + 6 Reduced ferredoxin + 6 H+ (R00859, EC 1.8.7.1). Catalysed by sulfite reductase (ferredoxin): PP769_02760.

## Further reactions
Thiosulfate => Tetrathionate. 2 Thiosulfate + 2 Ferricytochrome c <=> Tetrathionate + 2 Ferrocytochrome c (R00029, EC 1.8.2.2). Catalysed by thiosulfate dehydrogenase: PP769_14255.
Hydrogen sulfide => L-Cysteine. O-Acetyl-L-serine + Hydrogen sulfide <=> L-Cysteine + Acetate (R00897, EC 2.5.1.47). Catalysed by cysteine synthase: cysK (PP769_15655).

## Modules complete in this genome
Cysteine biosynthesis, serine => cysteine (M00021)
Assimilatory sulfate reduction, sulfate => H2S (M00176)
